Starch and sucrose metabolism in Lactobacillus johnsonii
Subsystem of 33959.508 (emmamglass/ProbioticsAndWomensHealth), a genome-scale metabolic model of Lactobacillus johnsonii. It holds 15 reactions and 19 genes.
The model file names no subsystems; reactions are grouped by the subsystem or pathway that their identifiers have in BiGG, VMH, KEGG or MetaCyc, so a group may be only a fragment of its pathway.
The model names genes by KEGG entries, such as ljo:LJ_1820. These are probably homologs, not this organism's own genes.

- Sucrose + Protein N-pros-phosphohistidine <=> 6-Phosphosucrose + Protein histidine in the cytosol. R06212 (EC 2.7.1.69), encoded by ljo:LJ_1820 or ljh:LJP_1694c or spv:SPH_1830.
- H2O + 6-Phosphosucrose <=> D-glucose-6-phosphate + D-Fructose in the cytosol. Beta-Fructofuranosidase (EC 3.2.1.26), encoded by ljn:T285_08610.
- Phosphate + Sucrose <=> D-Fructose + Glucose-1-phosphate in the cytosol. Sucrose:Phosphate Alpha-D-Glucosyltransferase (EC 2.4.1.7), encoded by ljh:LJP_0271.
- Amylose + Glucose-1-phosphate <=> Starch + Phosphate in the cytosol. 1,4-alpha-D-Glucan:orthophosphate alpha-D-glucosyltransferase (EC 2.4.1.1), encoded by let:O77CONTIG1_04657 or lam:LA2_02565.
- TRHL + Protein N-pros-phosphohistidine <=> Trehalose 6-phosphate + Protein histidine in the cytosol. rxn11965 (EC 2.7.1.69), encoded by vim:GWK91_10035.
- Trehalose 6-phosphate + H2O <=> ALPHA-D-GLUCOSE + 6-O-phosphonato-alpha-D-glucopyranose in the cytosol. Alpha,Alpha-Trehalose-6-Phosphate Phosphoglucohydrolase (EC 3.2.1.122), encoded by ljo:LJ_0758 or elp:P12B_c3817.
- Brachiose + H2O <=> beta-D-Glucose + ALPHA-D-GLUCOSE in the cytosol. Isomaltose 6-alpha-D-glucanohydrolase (EC 3.2.1.10), encoded by cbe:Cbei_0735.
- CELB + H2O <=> 2 beta-D-Glucose in the cytosol. Cellobiose Glucohydrolase (EC 3.2.1.21), encoded by noa:BKM31_32915.
- beta-D-Glucose 1-phosphate + ALPHA-D-GLUCOSE => Maltose + Phosphate in the cytosol. Maltose:phosphate 1-beta-D-glucosyltransferase (EC 2.4.1.8), encoded by ljf:FI9785_289.
- H2O + Maltose <=> 2 ALPHA-D-GLUCOSE in the cytosol. maltose glucohydrolase (EC 3.2.1.20), encoded by ljn:T285_08335 or ljh:LJP_0216 or lhv:lhe_0159.
- H2O + Sucrose <=> ALPHA-D-GLUCOSE + FRUCTOSE in the cytosol. R06088 (EC 3.2.1.20, 3.2.1.26, 3.2.1.48), encoded by ljn:T285_08335 or ljh:LJP_0216 or lhv:lhe_0159 or ljn:T285_08610.
- maltose-6-phosphate + H2O <=> ALPHA-D-GLUCOSE + 6-O-phosphonato-alpha-D-glucopyranose in the cytosol. Maltose-6'-phosphate 6-phosphoglucohydrolase (EC 3.2.1.122), encoded by elp:P12B_c3817.
- FRUCTOSE + ATP <=> ADP + H+ + 6-O-phosphonato-beta-D-fructofuranose in the cytosol. Hexokinase (EC 2.7.1.1, 2.7.1.4), encoded by ljn:T285_00070.
- beta-D-Glucose 1-phosphate <=> beta-D-Glucose 6-phosphate in the cytosol. beta-D-Glucose 1-phosphate 1,6-phosphomutase (EC 5.4.2.6), encoded by ljh:LJP_0219 or zpr:ZPR_0825.
- D-Glucoside + H2O <=> ROH + D-Glucose in the cytosol. D-Glucoside glucohydrolase (EC 3.2.1.21), encoded by noa:BKM31_32915.

Genes: ljo:LJ_1820, ljh:LJP_1694c, spv:SPH_1830, cbe:Cbei_0735, ljh:LJP_0219, zpr:ZPR_0825, ljf:FI9785_289, let:O77CONTIG1_04657, lam:LA2_02565, ljn:T285_00070, ljn:T285_08335, ljh:LJP_0216, lhv:lhe_0159, ljn:T285_08610, ljo:LJ_0758, elp:P12B_c3817, ljh:LJP_0271, vim:GWK91_10035, noa:BKM31_32915